Gordonibacter_pamelaeae_7_10_1_bT_DSM_19378 (opencobra/cobratoolbox): Terpenoid backbone biosynthesis
Organism: Gordonibacter pamelaeae
9 reactions and 8 genes.

1. Dehydrosqualene desaturase (EC 1.14.99.-)
   3 FAD + Dehydrosqualene → 3 FADH2 + 4,4-Diaponeurosporene  (cytosol)
   Genes: 657308.3.peg.2573

2. 1-deoxy-D-xylulose 5-phosphate synthase, EC 2.2.1.7
   H+ + pyruvate + Glyceraldehyde 3-phosphate → CO2 + 1-deoxy-D-xylulose 5-phosphate  (cytosol)
   Genes: 657308.3.peg.336 and 657308.3.peg.337

3. 1-deoxy-D-xylulose reductoisomerase, reversible
   H+ + NADPH + 1-deoxy-D-xylulose 5-phosphate ⇌ NADP+ + 2-C-methyl-D-erythritol 4-phosphate  (cytosol)
   Genes: 657308.3.peg.349

4. 2-C-methyl-D-erythritol 4-phosphate cytidylyltransferase, EC 2.7.7.60
   H+ + CTP + 2-C-methyl-D-erythritol 4-phosphate → Diphosphate + 4-(cytidine 5-diphospho)-2-C-methyl-D-erythritol  (cytosol)
   Genes: 657308.3.peg.277

5. 4-(cytidine 5-diphospho)-2-C-methyl-D-erythritol kinase, EC 2.7.1.148
   ATP + 4-(cytidine 5-diphospho)-2-C-methyl-D-erythritol → H+ + ADP + 2-phospho-4-(cytidine 5-diphospho)-2-C-methyl-D-erythritol  (cytosol)
   Genes: 657308.3.peg.783

6. 2-C-methyl-D-erythritol 2,4-cyclodiphosphate synthase, EC 4.6.1.12
   2-phospho-4-(cytidine 5-diphospho)-2-C-methyl-D-erythritol → CMP + 2-C-methyl-D-erythritol 2,4-cyclodiphosphate  (cytosol)
   Genes: 657308.3.peg.276

7. 2C-methyl-D-erythritol 2,4 cyclodiphosphate dehydratase
   NADH + 2-C-methyl-D-erythritol 2,4-cyclodiphosphate → H2O + NAD+ + 1-hydroxy-2-methyl-2-(E)-butenyl 4-diphosphate  (cytosol)
   Genes: 657308.3.peg.347

8. 4-hydroxy-3-methylbut-2-enyl diphosphate reductase (NADP), reversible
   H+ + NADPH + 1-hydroxy-2-methyl-2-(E)-butenyl 4-diphosphate ⇌ NADP+ + H2O + Dimethylallyl diphosphate  (cytosol)

9. 1-hydroxy-2-methyl-2-(E)-butenyl 4-diphosphate reductase (ipdp), EC 1.17.1.2
   H+ + NADH + 1-hydroxy-2-methyl-2-(E)-butenyl 4-diphosphate → H2O + NAD+ + Isopentenyl diphosphate  (cytosol)